Gut microbiome atlas model msp_1111: Citrate cycle (TCA cycle)
Organism: [Clostridium] sp. CAG:568 (metagenomic species pangenome msp_1111)
3 reactions.
The model file names no subsystems; reactions are grouped by the subsystem or pathway that their identifiers have in BiGG, VMH, KEGG or MetaCyc, so a group may be only a fragment of its pathway.

1. (S)-malate:NAD+ oxidoreductase, EC 1.1.1.37
   NAD + L-Malate <=> NADH + Oxaloacetate + H+  (cytosol)

2. Pyruvate:carbon-dioxide ligase (ADP-forming), EC 6.4.1.1
   ATP + Pyruvate + H2CO3 <=> ADP + Phosphate + Oxaloacetate + H+  (cytosol)

3. Succinate:ubiquinone oxidoreductase, EC 1.3.5.1
   Succinate + Q <=> Fumarate + QH2  (cytosol)